Pertussis - Ralstonia pseudosolanacearum FQY_4
KEGG pathway rse05133
Organism: Ralstonia pseudosolanacearum FQY_4 (Prokaryotes > Bacteria > Betaproteobacteria > Ralstonia)
Projected from a reference pathway through KEGG orthologs, so not all of it need apply to this organism.
Class: Human Diseases > Infectious disease: bacterial

## Interactions and regulation (reference wiring, genes placed by orthology)
F504_1613 [fhaB] group (F504_1613 [fhaB], F504_3203 [fhaB], F504_3823 [fhaB], F504_4123 [fhaB], F504_865 [fhaB]) is linked to Glycolipid (relation type not given).

## Genes
F504_2608: Sigma-fimbriae usher protein [K07347]
F504_4968: Sigma-fimbriae usher protein [K07347]
F504_4122: cytolysin-activating lysine-acyltransferase [K07389; EC 2.3.1.-]
F504_3734: HlyD family secretion protein [K11003]
F504_3735: cyclolysin secretion ATP-binding protein [K11004]
F504_3733: putative outer membrane chanel lipoprotein [K12340]
F504_4928: hypothetical protein [K12340]
tolC (F504_711): Type I secretion outer membrane protein, TolC precursor [K12340]
F504_1613: Hemolysin [K15125]
F504_3203: Hemolysin [K15125]
F504_3823: Large exoproteins involved in heme utilization or adhesion [K15125]
F504_4123: hemagglutinin-like secreted protein [K15125]
F504_865: Large exoproteins involved in heme utilization or adhesion [K15125]
